AGORA2 Streptococcus agalactiae CCUG 17336: Drug metabolism
Organism: Streptococcus agalactiae CCUG 17336
171 reactions and 2 genes.

1. 1-hydroxy S-ibuprofen beta-glucuronidase (1HIBUP_S_GLCAASE)
   1-hydroxy S-ibuprofen-glucuronide + Water -> 1-hydroxy S-ibuprofen + D-glucuronate + proton  (cytosol)
   Genes: 1105253.3.1024_56.peg

2. 1-OH-midazolam-glucuronide beta-glucuronidase (1HMDGLUC_GLCAASE)
   1-OH-midazolam-glucuronide + Water -> 1-OH-midazolam + D-glucuronate  (cytosol)
   Genes: 1105253.3.1024_56.peg

3. 2-hydroxy-atorvastatin-acyl-glucuronide beta-glucuronidase (2HATVACIDGLUC_GLCAASE)
   2-hydroxy-atorvastatin-acyl-glucuronide + Water -> 2-hydroxy-atorvastatin-acid / ortho-hydroxy-atorvastatin acid + D-glucuronate + proton  (cytosol)
   Genes: 1105253.3.1024_56.peg

4. 2-hydroxy-atorvastatin-lactone-glucuronide beta-glucuronidase (2HATVLACGLUC_GLCAASE)
   2-hydroxy-atorvastatin-lactone-glucuronide + Water -> 2-hydroxy-atorvastatin-lactone / ortho-hydroxy-atorvastatin lactone + D-glucuronate  (cytosol)
   Genes: 1105253.3.1024_56.peg

5. 2-hydroxy-S-ibuprofen beta-glucuronidase (2HIBUP_S_GLCAASE)
   2-hydroxy S-ibuprofen-glucuronide + Water -> 2-hydroxy-S-ibuprofen + D-glucuronate + proton  (cytosol)
   Genes: 1105253.3.1024_56.peg

6. 2-Hydroxy Carbamazepine Glucuronide beta-glucuronidase (2OH_CBZ_GLC_GLCAASE)
   2-Hydroxy Carbamazepine Glucuronide + Water -> 2-Hydroxycarbamazepine + D-glucuronate  (cytosol)
   Genes: 1105253.3.1024_56.peg

7. 2-Hydroxymetronidazole Glucuronide beta-glucuronidase (2OH_MTZ_GLC_GLCAASE)
   2-Hydroxymetronidazole Glucuronide + Water -> 2-Hydroxymetronidazole + D-glucuronate  (cytosol)
   Genes: 1105253.3.1024_56.peg

8. 3-hydroxy S-ibuprofen beta-glucuronidase (3HIBUP_S_GLCAASE)
   3-hydroxy S-ibuprofen-glucuronide + Water -> 3-hydroxy S-ibuprofen + D-glucuronate + proton  (cytosol)
   Genes: 1105253.3.1024_56.peg

9. 3-Hydroxy Carbamazepine Glucuronide beta-glucuronidase (3OH_CBZ_GLC_GLCAASE)
   3-Hydroxy Carbamazepine Glucuronide + Water -> 3-Hydroxycarbamazepine + D-glucuronate  (cytosol)
   Genes: 1105253.3.1024_56.peg

10. 3-Hydroxydesloratadine Glucuronide beta-glucuronidase (3OH_DLOR_GLC_GLCAASE)
   3-Hydroxydesloratadine Glucuronide + Water -> 3-Hydroxydesloratadine + D-glucuronate  (cytosol)
   Genes: 1105253.3.1024_56.peg

11. 3-Hydroxy N-Desethylamiodarone Glucuronide (3-Hydroxy_MDEA_Glc) (M15) beta-glucuronidase (3OH_MDEA_GLC_GLCAASE)
   3-Hydroxy N-Desethylamiodarone Glucuronide (3-Hydroxy_MDEA_Glc) (M15) + Water -> 3-Hydroxy N-Desethylamiodarone (3-Hydroxy_MDEA) (M8) + D-glucuronate  (cytosol)
   Genes: 1105253.3.1024_56.peg

12. 3-Hydroxymorphinan O-Glucuronide beta-glucuronidase (3OH_MXN_GLC_GLCAASE)
   3-Hydroxymorphinan O-Glucuronide + Water -> 3-Hydroxymorphinan + D-glucuronate  (cytosol)
   Genes: 1105253.3.1024_56.peg

13. 4-Dehydroxytempol 1-O-Glucuronide beta-glucuronidase (4DH_TPNO_1GLC_GLCAASE)
   4-Dehydroxytempol 1-O-Glucuronide + Water -> 4-Dehydroxytempol + D-glucuronate + proton  (cytosol)
   Genes: 1105253.3.1024_56.peg

14. 4-OH-midazolam-glucuronide beta-glucuronidase (4HMDGLUC_GLCAASE)
   4-OH-midazolam-glucuronide + Water -> 4-OH-midazolam + D-glucuronate  (cytosol)
   Genes: 1105253.3.1024_56.peg

15. 4-Hydroxydiclofenac Glucuronide beta-glucuronidase (4OH_DCF_GLC_GLCAASE)
   4-Hydroxydiclofenac Glucuronide + Water -> 4-Hydroxydiclofenac + D-glucuronate + proton  (cytosol)
   Genes: 1105253.3.1024_56.peg

16. 4-Hydroxybenzyl Ketoprofen Glucuronide beta-glucuronidase (4OH_KP_GLC_GLCAASE)
   4-Hydroxybenzyl Ketoprofen Glucuronide + Water -> 4-Hydroxybenzyl Ketoprofen + D-glucuronate + proton  (cytosol)
   Genes: 1105253.3.1024_56.peg

17. 4-Hydroxy Levamisole Glucuronide beta-glucuronidase (4OH_LEVOLE_GLC_GLCAASE)
   4-Hydroxy Levamisole Glucuronide + Water -> 4-Hydroxy Levamisole (M1) + D-glucuronate  (cytosol)
   Genes: 1105253.3.1024_56.peg

18. 4-Hydroxymethamphetamine Glucuronide beta-glucuronidase (4OH_METH_GLC_GLCAASE)
   4-Hydroxymethamphetamine Glucuronide + Water -> 4-Hydroxymethamphetamine + D-glucuronate + proton  (cytosol)
   Genes: 1105253.3.1024_56.peg

19. 4-Hydroxypropranolol Glucuronide beta-glucuronidase (4OH_PROPL_GLC_GLCAASE)
   4-Hydroxypropranolol Glucuronide + Water -> 4-Hydroxypropanolol + D-glucuronate  (cytosol)
   Genes: 1105253.3.1024_56.peg

20. 4-Hydroxy Triazolam Glucuronide beta-glucuronidase (4OH_TRZ_GLC_GLCAASE)
   4-Hydroxy Triazolam Glucuronide + Water -> 4-Hydroxytriazolam + D-glucuronate  (cytosol)
   Genes: 1105253.3.1024_56.peg

21. 4-Hydroxyvoriconazole Glucuronide beta-glucuronidase (4OH_VCZ_GLC_GLCAASE)
   4-Hydroxyvoriconazole Glucuronide + Water -> 4-Hydroxyvoriconazole + D-glucuronate + proton  (cytosol)
   Genes: 1105253.3.1024_56.peg

22. 5-hydroxy-fluvastatin-glucuronide beta-glucuronidase (5OHFVSGLU_GLCAASE)
   5-hydroxy-fluvastatin-glucuronide + Water -> 5-hydroxy-fluvastatin + D-glucuronate  (cytosol)
   Genes: 1105253.3.1024_56.peg

23. 5-Hydroxy-Sulfapyridine-O-Glucuronide beta-glucuronidase (5OH_SULFP_GLC_GLCAASE)
   5-Hydroxy-Sulfapyridine-O-Glucuronide + Water -> 5-Hydroxy-Sulfapyridine + D-glucuronate + proton  (cytosol)
   Genes: 1105253.3.1024_56.peg

24. 6-beta-OH-gliclazide-glucuronide beta-glucuronidase (6BHGLZGLC_GLCAASE)
   6-beta-OH-gliclazide-glucuronide + Water -> 6-beta-OH-gliclazide + D-glucuronate  (cytosol)
   Genes: 1105253.3.1024_56.peg

25. 6-hydroxy-fluvastatin-glucuronide beta-glucuronidase (6OHFVSGLU_GLCAASE)
   6-hydroxy-fluvastatin-glucuronide + Water -> 6-hydroxy-fluvastatin + D-glucuronate  (cytosol)
   Genes: 1105253.3.1024_56.peg

26. 7-beta-OH-gliclazide beta-glucuronidase (7BHGLZ_GLCAASE)
   7-beta-OH-gliclazide-glucuronide + Water -> 7-beta-OH-gliclazide + D-glucuronate  (cytosol)
   Genes: 1105253.3.1024_56.peg

27. 7-hydroxy-Efavirenz Glucuronide beta-glucuronidase (7OH_EFV_GLC_GLCAASE)
   7-hydroxy-Efavirenz Glucuronide + Water -> 7-hydroxy-Efavirenz + D-glucuronate + proton  (cytosol)
   Genes: 1105253.3.1024_56.peg

28. 8 14-Dihydroxyefavirenz Glucuronide beta-glucuronidase (814DIOH_EFV_GLC_GLCAASE)
   8,14-Dihydroxyefavirenz Glucuronide + Water -> 8,14-Dihydroxyefavirenz + D-glucuronate + proton  (cytosol)
   Genes: 1105253.3.1024_56.peg

29. 8-hydroxy-Efavirenz Glucuronide beta-glucuronidase (8OH_EFV_GLC_GLCAASE)
   8-hydroxy-Efavirenz Glucuronide + Water -> 8-hydroxy-Efavirenz + D-glucuronate + proton  (cytosol)
   Genes: 1105253.3.1024_56.peg

30. Acetaminophen glucuronide beta-glucuronidase (ACMPGLU_GLCAASE)
   Acetaminophen glucuronide + Water -> acetaminophen/ paracetamol + D-glucuronate  (cytosol)
   Genes: 1105253.3.1024_56.peg

31. Acetaminophen Glucuronide beta-glucuronidase (ACMP_GLC_GLCAASE)
   Acetaminophen Glucuronide + Water -> acetaminophen/ paracetamol + D-glucuronate  (cytosol)
   Genes: 1105253.3.1024_56.peg

32. Acetyl 4-Aminobenzoylglycine Glucuronide beta-glucuronidase (AC_AMN_B_GLY_GLC_GLCAASE)
   Acetyl 4-Aminobenzoylglycine Glucuronide + Water -> Acetyl 4-Aminobenzoylglycine + D-glucuronate  (cytosol)
   Genes: 1105253.3.1024_56.peg

33. 4-Hydroxyalprazolam Glucuronide beta-glucuronidase (ALPZ_4OH_GLC_GLCAASE)
   4-Hydroxyalprazolam Glucuronide + Water -> 4-Hydroxyalprazolam + D-glucuronate  (cytosol)
   Genes: 1105253.3.1024_56.peg

34. Alpha-Hydroxyalprazolam Glucuronide beta-glucuronidase (ALPZ_AOH_GLC_GLCAASE)
   Alpha-Hydroxyalprazolam Glucuronide + Water -> Alpha-Hydroxyalprazolam + D-glucuronate  (cytosol)
   Genes: 1105253.3.1024_56.peg

35. Desmethylalfentanil Glucuronide (AM14 Glucuronide) beta-glucuronidase (AM14_GLC_GLCAASE)
   Desmethylalfentanil Glucuronide (AM14 Glucuronide) + Water -> Desmethylalfentanil (AM14) + D-glucuronate + proton  (cytosol)
   Genes: 1105253.3.1024_56.peg

36. AM1c-glucuronide (cyclosporine) beta-glucuronidase (AM1CGLC_GLCAASE)
   AM1c-glucuronide (cyclosporine) + Water -> AM1c (cyclosporine) + D-glucuronate  (cytosol)
   Genes: 1105253.3.1024_56.peg

37. N-(4-Hydroxyphenyl)Propanamide Glucuronide (AM5 Glucuronide) beta-glucuronidase (AM5_GLC_GLCAASE)
   N-(4-Hydroxyphenyl)Propanamide Glucuronide (AM5 Glucuronide) + Water -> N-(4-Hydroxyphenyl)Propanamide (AM5) + D-glucuronate + proton  (cytosol)
   Genes: 1105253.3.1024_56.peg

38. Desmethylnoralfentanil Glucuronide (AM6 Glucuronide) beta-glucuronidase (AM6_GLC_GLCAASE)
   Desmethylnoralfentanil Glucuronide (AM6 Glucuronide) + Water -> Desmethylnoralfentanil (AM6) + D-glucuronate + proton  (cytosol)
   Genes: 1105253.3.1024_56.peg

39. Carboxylamiodarone Glucuronide (M19) beta-glucuronidase (AMIO_C_GLC_GLCAASE)
   Carboxylamiodarone Glucuronide (M19) + Water -> Carboxylamiodarone (M12) + D-glucuronate + proton  (cytosol)
   Genes: 1105253.3.1024_56.peg

40. Amiodarone Glucuronide (M16) beta-glucuronidase (AMIO_GLC_GLCAASE)
   Amiodarone Glucuronide (M16) + Water -> Amiodarone + D-glucuronate + proton  (cytosol)
   Genes: 1105253.3.1024_56.peg

41. Amantadine M6 Glucuronide beta-glucuronidase (AMNTD_M6_GLC_GLCAASE)
   Amantadine M6 Glucuronide + Water -> Oxidation Product Of M3 M6 + D-glucuronate  (cytosol)
   Genes: 1105253.3.1024_56.peg

42. 4-Aminobenzoylglycine Glucuronide beta-glucuronidase (AMN_B_GLY_GLC_GLCAASE)
   4-Aminobenzoylglycine Glucuronide + Water -> 4-Aminobenzoylglycine + D-glucuronate  (cytosol)
   Genes: 1105253.3.1024_56.peg

43. atorvastatin-acyl-glucuronide / G2 beta-glucuronidase (ATVACYLGLUC_GLCAASE)
   atorvastatin-acyl-glucuronide / G2 -> atorvastatin-lactone + D-glucuronate  (cytosol)
   Genes: 1105253.3.1024_56.peg

44. atorvastatin-ether-glucuronide -G1 beta-glucuronidase (ATVETHGLUC_GLCAASE)
   atorvastatin-ether-glucuronide -G1 + 2 Water -> atorvastatin-acid + 2 D-glucuronate  (cytosol)
   Genes: 1105253.3.1024_56.peg

45. atorvastatin-lactone-ether-glucuronide / G3 beta-glucuronidase (ATVLACGLUC_GLCAASE)
   atorvastatin-lactone-ether-glucuronide / G3 + Water -> atorvastatin-lactone + D-glucuronate  (cytosol)
   Genes: 1105253.3.1024_56.peg

46. Bis-(P-Hydroxy-Phenyl)-Pyridyl-2-Methane Glucuronide beta-glucuronidase (BHPM_GLC_GLCAASE)
   Bis-(P-Hydroxy-Phenyl)-Pyridyl-2-Methane Glucuronide + Water -> (Bis-(P-Hydroxyphenyl)-Pyridyl-2-Methane + D-glucuronate + proton  (cytosol)
   Genes: 1105253.3.1024_56.peg

47. BILR M10 beta-glucuronidase (BILR_M10_GLCAASE)
   BILR M10 + Water -> BILR 355 + D-glucuronate + proton  (cytosol)
   Genes: 1105253.3.1024_56.peg

48. BILR M12 beta-glucuronidase (BILR_M12_GLCAASE)
   BILR M12 + Water -> BILR M7 + D-glucuronate + proton  (cytosol)
   Genes: 1105253.3.1024_56.peg

49. BILR M15 beta-glucuronidase (BILR_M15_GLCAASE)
   BILR M15 + Water -> BILR M14 + D-glucuronate + proton  (cytosol)
   Genes: 1105253.3.1024_56.peg

50. BILR M16 beta-glucuronidase (BILR_M16_GLCAASE)
   BILR M16 + Water -> BILR 355 + D-glucuronate + proton  (cytosol)
   Genes: 1105253.3.1024_56.peg

51. Bosentan Glucuronide beta-glucuronidase (BSN_GLC_GLCAASE)
   Bosentan Glucuronide + Water -> Bosentan + D-glucuronate + proton  (cytosol)
   Genes: 1105253.3.1024_56.peg

52. Benzoic Acid Glucuronide beta-glucuronidase (BZ_GLC_GLCAASE)
   Benzoic Acid Glucuronide + Water -> benzoate + D-glucuronate + proton  (cytosol)
   Genes: 1105253.3.1024_56.peg

53. S-carboxy ibuprofen beta-glucuronidase (CARIBUP_S_GLCAASE)
   S-carboxy ibuprofen glucuronide + Water -> S-carboxy ibuprofen + D-glucuronate + proton  (cytosol)
   Genes: 1105253.3.1024_56.peg

54. Carbamazepine Glucuronide beta-glucuronidase (CBZ_GLC_GLCAASE)
   Carbamazepine Glucuronide + Water -> Carbamazepine + D-glucuronate  (cytosol)
   Genes: 1105253.3.1024_56.peg

55. CD6168 Glucuronide beta-glucuronidase (CD6168_GLC_GLCAASE)
   CD6168 Glucuronide + Water -> CD6168 + D-glucuronate + 2 proton  (cytosol)
   Genes: 1105253.3.1024_56.peg

56. Chloramphenicol 3-Glucuronide beta-glucuronidase (CHLPHNCL_GLC_GLCAASE)
   Chloramphenicol 3-Glucuronide + Water -> Chloramphenicol + D-glucuronate  (cytosol)
   Genes: 1105253.3.1024_56.peg

57. Carboxycelecoxib Glucuronide beta-glucuronidase (CLCXB_C_GLC_GLCAASE)
   Carboxycelecoxib Glucuronide + Water -> Carboxycelecoxib + D-glucuronate + proton  (cytosol)
   Genes: 1105253.3.1024_56.peg

58. Celecoxib Glucuronide beta-glucuronidase (CLCXB_GLC_GLCAASE)
   Celecoxib Glucuronide + Water -> Celecoxib + D-glucuronate  (cytosol)
   Genes: 1105253.3.1024_56.peg

59. Clopidogrel Acyl-Beta-D-Glucuronide beta-glucuronidase (CLOBI_GLC_GLCAASE)
   Clopidogrel Acyl-Beta-D-Glucuronide + Water -> Clopidogrel Carboxylic Acid + D-glucuronate  (cytosol)
   Genes: 1105253.3.1024_56.peg

60. cerivastatin-M1-glucuronide beta-glucuronidase (CVM1GLUC_GLCAASE)
   cerivastatin-M1-glucuronide + Water -> cerivastatin-M1 + D-glucuronate  (cytosol)
   Genes: 1105253.3.1024_56.peg

61. cerivastatin-M23-glucuronide beta-glucuronidase (CVM23GLUC_GLCAASE)
   cerivastatin-M23-glucuronide + Water -> cerivastatin-M23 + D-glucuronate  (cytosol)
   Genes: 1105253.3.1024_56.peg

62. Deaminated Amiodarone Glucuronide (M14) beta-glucuronidase (DAA_GLC_GLCAASE)
   Deaminated Amiodarone Glucuronide (M14) + Water -> Deaminated Amiodarone (M5) + D-glucuronate  (cytosol)
   Genes: 1105253.3.1024_56.peg

63. Diclofenac Acyl Glucuronide beta-glucuronidase (DCF_GLC_GLCAASE)
   Diclofenac Acyl Glucuronide + Water -> Diclofenac + D-glucuronate + proton  (cytosol)
   Genes: 1105253.3.1024_56.peg

64. Di-N-Desethylamiodarone Glucuronide Conjugate (DDEA_Glc) beta-glucuronidase (DDEA_GLC_GLCAASE)
   Di-N-Desethylamiodarone Glucuronide Conjugate (DDEA_Glc) + Water -> Di-N-Desethylamiodarone (DDEA) + D-glucuronate  (cytosol)
   Genes: 1105253.3.1024_56.peg

65. Desmethylastemozole Glucuronide beta-glucuronidase (DES_ASTZL_GLC_GLCAASE)
   Desmethylastemozole Glucuronide + Water -> Desmethylastemizole + D-glucuronate  (cytosol)
   Genes: 1105253.3.1024_56.peg

66. Cytidine Deaminase (Gemcitabine) (DFDCYTDD)
   Gemcitabine + Water + proton -> 2,2-Difluorodeoxyuridine + Ammonium  (cytosol)
   Genes: 1105253.3.1945.peg

67. Digoxin 16-Glucuronide beta-glucuronidase (DIGOXIN_GLC_GLCAASE)
   Digoxin 16-Glucuronide + Water -> Digoxin + D-glucuronate + proton  (cytosol)
   Genes: 1105253.3.1024_56.peg

68. Deleobuvir Glucuronide beta-glucuronidase (DLB_GLC_GLCAASE)
   Deleobuvir Glucuronide + Water -> Deleobuvir + D-glucuronate + 2 proton  (cytosol)
   Genes: 1105253.3.1024_56.peg

69. Donepezil Metabolite M11 beta-glucuronidase (DNPZ_M11_GLCAASE)
   Donepezil Metabolite M11 + Water -> 6-O-Desmethyldonepezil + D-glucuronate  (cytosol)
   Genes: 1105253.3.1024_56.peg

70. Donepezil Metabolite M12 beta-glucuronidase (DNPZ_M12_GLCAASE)
   Donepezil Metabolite M12 + Water -> 5-O-Desmethyl Donepezil + D-glucuronate  (cytosol)
   Genes: 1105253.3.1024_56.peg

71. Donepezil Metabolite M13 beta-glucuronidase (DNPZ_M13_GLCAASE)
   Donepezil Metabolite M13 + Water -> Donepezil Metabolite M9 + D-glucuronate  (cytosol)
   Genes: 1105253.3.1024_56.peg

72. Donepezil Metabolite M14 beta-glucuronidase (DNPZ_M14_GLCAASE)
   Donepezil Metabolite M14 + Water -> Donepezil Metabolite M9 + D-glucuronate  (cytosol)
   Genes: 1105253.3.1024_56.peg

73. Etravarine Dihydroxylated Glucuronide beta-glucuronidase (DOH_ETR_GLC_GLCAASE)
   Etravarine Dihydroxylated Glucuronide + Water -> Etravarine Dihydroxylated (M4, M5, M6) + D-glucuronate + proton  (cytosol)
   Genes: 1105253.3.1024_56.peg

74. Dihydroxyvoriconazole Glucuronide beta-glucuronidase (DOH_VCZ_GLC_GLCAASE)
   Dihydroxyvoriconazole Glucuronide + Water -> Dihydroxyvoriconazole + D-glucuronate + proton  (cytosol)
   Genes: 1105253.3.1024_56.peg

75. Dextrorphan O-Glucuronide beta-glucuronidase (DXO_GLC_GLCAASE)
   Dextrorphan O-Glucuronide + Water -> Dextrorphan + D-glucuronate + proton  (cytosol)
   Genes: 1105253.3.1024_56.peg

76. Efavirenz Glucuronide beta-glucuronidase (EFV_GLC_GLCAASE)
   Efavirenz Glucuronide + Water -> Efavirenz + D-glucuronate + proton  (cytosol)
   Genes: 1105253.3.1024_56.peg

77. Eltrombopag Glucuronide (M2) beta-glucuronidase (ELTR_GLC_GLCAASE)
   Eltrombopag Glucuronide (M2) + Water -> Eltrombopag + D-glucuronate + proton  (cytosol)
   Genes: 1105253.3.1024_56.peg

78. Eltrombopag M4 (Glucuronide Conjugate) beta-glucuronidase (ELTR_M4_GLCAASE)
   Eltrombopag M4 (Glucuronide Conjugate) + Water -> D-glucuronate + proton + Sb_Y (Intermediate Of M4)  (cytosol)
   Genes: 1105253.3.1024_56.peg

79. Estradiol-17-glucuronide beta-glucuronidase (ESTRADIOLGLC_GLCAASE)
   17beta-estradiol 3-glucosiduronic acid + Water -> Estradiol c + D-glucuronate + proton  (cytosol)
   Genes: 1105253.3.1024_56.peg

80. Estriol-16-glucuronide beta-glucuronidase (ESTRIOLGLC_GLCAASE)
   16-Glucuronide-estriol + Water -> Estriol c + D-glucuronate + proton  (cytosol)
   Genes: 1105253.3.1024_56.peg

81. Estrone-3-glucuronide beta-glucuronidase (ESTRONEGLC_GLCAASE)
   estrone 3-glucosiduronic acid + Water -> Estrone cytosol + D-glucuronate + proton  (cytosol)
   Genes: 1105253.3.1024_56.peg

82. Ezetimibe Glucuronide beta-glucuronidase (EZTMB_GLC_GLCAASE)
   Ezetimibe Glucuronide + Water -> Ezetimibe + D-glucuronate  (cytosol)
   Genes: 1105253.3.1024_56.peg

83. fluvstatin-glucuronide beta-glucuronidase (FVSGLUC_GLCAASE)
   fluvstatin-glucuronide + Water -> fluvastatin + D-glucuronate  (cytosol)
   Genes: 1105253.3.1024_56.peg

84. des-isopropyl-dihydro-fluvastatin-tetranor-glucuronide beta-glucuronidase (FVSTETGLU_GLCAASE)
   des-isopropyl-dihydro-fluvastatin-tetranor-glucuronide + Water -> des-isopropyl-dihydro-fluvastatin-tetranor + D-glucuronate  (cytosol)
   Genes: 1105253.3.1024_56.peg

85. Galantamine Glucuronide beta-glucuronidase (GLTMN_GLC_GLCAASE)
   Galantamine Glucuronide + Water -> D-glucuronate + Galantamine  (cytosol)
   Genes: 1105253.3.1024_56.peg

86. Gemfibrozil 1-O-Beta-Glucuronide beta-glucuronidase (GMFL_GLC_GLCAASE)
   Gemfibrozil 1-O-Beta-Glucuronide + Water -> D-glucuronate + Gemfibrozil + proton  (cytosol)
   Genes: 1105253.3.1024_56.peg

87. M3 Glucuronide beta-glucuronidase (GMFL_MIII_GLC_GLCAASE)
   M3 Glucuronide + Water -> D-glucuronate + Gemfibrozil M3 (Benzoic Acid Metabolite) + proton  (cytosol)
   Genes: 1105253.3.1024_56.peg

88. M2 Glucuronide beta-glucuronidase (GMFL_MII_GLC_GLCAASE)
   M2 Glucuronide + Water -> D-glucuronate + Gemfibrozil M2 (Benzyl Alcohol Metabolite) + proton  (cytosol)
   Genes: 1105253.3.1024_56.peg

89. M1 Glucuronide beta-glucuronidase (GMFL_MI_GLC_GLCAASE)
   M1 Glucuronide + Water -> D-glucuronate + Gemfibrozil M1 (4-Ring Hydroxylated Metabolite) + proton  (cytosol)
   Genes: 1105253.3.1024_56.peg

90. glucuronide-thiomethyl-acetaminophen conjugate beta-glucuronidase (GTACMP_GLCAASE)
   glucuronide-thiomethyl-acetaminophen conjugate + Water -> D-glucuronate + thiomethyl-conjugate-acetaminophen  (cytosol)
   Genes: 1105253.3.1024_56.peg

91. Hesperetin 3 7-Diglucuronide beta-glucuronidase (HST_37_DIGLC_GLCAASE)
   Water + Hesperetin 3,7-Diglucuronide -> D-glucuronate + Hesperetin 7-O-Glucuronide (Aglycone Of Hesperidin)  (cytosol)
   Genes: 1105253.3.1024_56.peg

92. Hesperetin 7-O-Glucuronide (Aglycone Of Hesperidin) beta-glucuronidase (HST_7_GLC_GLCAASE)
   Water + Hesperetin 7-O-Glucuronide (Aglycone Of Hesperidin) -> D-glucuronate + Hesperetin  (cytosol)
   Genes: 1105253.3.1024_56.peg

93. Hesperetin 3 7-Diglucuronide beta-glucuronidase (HST_37_DIGLC_GLCAASE2)
   Water + Hesperetin 3,7-Diglucuronide -> D-glucuronate + Hesperetin 3-O-Glucuronide (Aglycone Of Hesperidin)  (cytosol)
   Genes: 1105253.3.1024_56.peg

94. Hesperetin 3-O-Glucuronide (Aglycone Of Hesperidin) beta-glucuronidase (HST_3_GLC_GLCAASE)
   Water + Hesperetin 3-O-Glucuronide (Aglycone Of Hesperidin) -> D-glucuronate + Hesperetin  (cytosol)
   Genes: 1105253.3.1024_56.peg

95. Hesperetin 3-O-Glucuronide 7-Sulfate beta-glucuronidase (HST_3GLC_7S_GLCAASE)
   Water + Hesperetin 3-O-Glucuronide 7-Sulfate -> D-glucuronate + proton + Hesperetin 7-O-Sulfate  (cytosol)
   Genes: 1105253.3.1024_56.peg

96. Hesperetin 7-O-Glucuronide 3-Sulfate beta-glucuronidase (HST_7GLC_3S_GLCAASE)
   Water + Hesperetin 7-O-Glucuronide 3-Sulfate -> D-glucuronate + proton + Hesperetin 3-O-Sulfate  (cytosol)
   Genes: 1105253.3.1024_56.peg

97. ibuprofen acyl glucuronide beta-glucuronidase (IBUPGLUC_GLCAASE)
   Water + ibuprofen acyl glucuronide -> D-glucuronate + proton + ibuprofen-S  (cytosol)
   Genes: 1105253.3.1024_56.peg

98. Indomethacin Glucuronide beta-glucuronidase (IMN_GLC_GLCAASE)
   Water + Indomethacin Glucuronide -> D-glucuronate + proton + Indomethacin  (cytosol)
   Genes: 1105253.3.1024_56.peg

99. Indanyl Glucuronide M1 beta-glucuronidase (INV_M1_GLCAASE)
   Water + Indanyl Glucuronide M1 -> D-glucuronate + proton + Indinavir  (cytosol)
   Genes: 1105253.3.1024_56.peg

100. Isosorbide 5-Mononitrate 2-Beta-D-Glucuronide beta-glucuronidase (ISOSORBIDE_5MN_GLC_GLCAASE)
   Water + Isosorbide 5-Mononitrate 2-Beta-D-Glucuronide -> D-glucuronate + Isosorbide 5-Mononitrate  (cytosol)
   Genes: 1105253.3.1024_56.peg

101. Ketoprofen Glucuronide beta-glucuronidase (KPROFEN_GLC_GLCAASE)
   Water + Ketoprofen Glucuronide -> D-glucuronate + proton + Ketoprofen (2-(3-Benzoylphenyl)Propionic Acid)  (cytosol)
   Genes: 1105253.3.1024_56.peg

102. Losartan-N1-glucuronide beta-glucuronidase (LSTN1GLUC_GLCAASE)
   Water + Losartan-N1-glucuronide -> D-glucuronate + proton + Losartan  (cytosol)
   Genes: 1105253.3.1024_56.peg

103. Losartan-M4 (glucuronide derivative) beta-glucuronidase (LSTNM4_GLCAASE)
   Water + Losartan-M4 (glucuronide derivative) -> D-glucuronate + proton + Losartan-E3174/ losartan-M6  (cytosol)
   Genes: 1105253.3.1024_56.peg

104. Losartan-N2-glucuronide / Losartan-M7 beta-glucuronidase (LSTNM7_GLCAASE)
   Water + Losartan-N2-glucuronide / Losartan-M7 -> D-glucuronate + proton + Losartan  (cytosol)
   Genes: 1105253.3.1024_56.peg

105. Midazolam-glucuronide beta-glucuronidase (MDZGLC_GLCAASE)
   Water + Midazolam-Glucuronide -> D-glucuronate + proton + Midazolam  (cytosol)
   Genes: 1105253.3.1024_56.peg

106. Midazolam Glucuronide beta-glucuronidase (MDZ_GLC_GLCAASE)
   Water + Midazolam Glucuronide -> D-glucuronate + Midazolam  (cytosol)
   Genes: 1105253.3.1024_56.peg

107. Misonidazole Glucuronide beta-glucuronidase (MISO_GLC_GLCAASE)
   Water + Misonidazole Glucuronide -> D-glucuronate + Misonidazole  (cytosol)
   Genes: 1105253.3.1024_56.peg

108. Morphine 3-Glucuronide beta-glucuronidase (MRPHN_3GLC_GLCAASE)
   Water + Morphine 3-Glucuronide -> D-glucuronate + proton + Morphine  (cytosol)
   Genes: 1105253.3.1024_56.peg

109. Morphine 6-Glucuronide beta-glucuronidase (MRPHN_6GLC_GLCAASE)
   Water + Morphine 6-Glucuronide -> D-glucuronate + proton + Morphine  (cytosol)
   Genes: 1105253.3.1024_56.peg

110. Metronidazole Beta-D-Glucuronide beta-glucuronidase (MTZ_GLC_GLCAASE)
   Water + Metronidazole Beta-D-Glucuronide -> D-glucuronate + Metronidazole  (cytosol)
   Genes: 1105253.3.1024_56.peg

111. Nisoldipine (M5) Glucuronide beta-glucuronidase (NSLDP_M5_GLC_GLCAASE)
   Water + Nisoldipine (M5) Glucuronide -> D-glucuronate + proton + Nisoldipine (M5)  (cytosol)
   Genes: 1105253.3.1024_56.peg

112. Norverapamil Glucuronide beta-glucuronidase (NVERP_GLC_GLCAASE)
   Water + proton + Norverapamil Glucuronide -> D-glucuronate + Norverapamil  (cytosol)
   Genes: 1105253.3.1024_56.peg

113. N-Hydroxylated Phenacetin Glucuronide beta-glucuronidase (N_OH_PHTN_GLC_GLCAASE)
   N-Hydroxylated Phenacetin Glucuronide + Water -> N-Hydroxylated Phenacetin + D-glucuronate  (cytosol)
   Genes: 1105253.3.1024_56.peg

114. O-Desmethylepigalantamine Glucuronide beta-glucuronidase (ODSM_EGLTMN_GLC_GLCAASE)
   Water + O-Desmethylepigalantamine Glucuronide -> D-glucuronate + O-Desmethylepigalantamine  (cytosol)
   Genes: 1105253.3.1024_56.peg

115. O-Desmethylgalantamine Glucuronide beta-glucuronidase (ODSM_GLTMN_GLC_GLCAASE)
   Water + O-Desmethylgalantamine Glucuronide -> D-glucuronate + O-Desmethylgalantamine  (cytosol)
   Genes: 1105253.3.1024_56.peg

116. Etravarine Monohydroxylated Glucuronide (M7) beta-glucuronidase (OH_ETR_GLC_GLCAASE)
   Water + Etravarine Monohydroxylated Glucuronide (M7) -> D-glucuronate + proton + Etravarine Monohydroxylated (M1, M2, M3)  (cytosol)
   Genes: 1105253.3.1024_56.peg

117. Phenobarbital O-Glucuronide beta-glucuronidase (OH_PBL_GLC_GLCAASE)
   Water + Phenobarbital O-Glucuronide -> D-glucuronate + P-Hydroxyphenobarbital  (cytosol)
   Genes: 1105253.3.1024_56.peg

118. 3-(3-Hydroxyphenyl)Propionate Glucuronide beta-glucuronidase (PHPPA_GLC_GLCAASE)
   Water + 3-(3-Hydroxyphenyl)Propionate Glucuronide -> D-glucuronate + p-hydroxyphenylpropionic acid  (cytosol)
   Genes: 1105253.3.1024_56.peg

119. Phenacetin Glucuronide beta-glucuronidase (PHTN_GLC_GLCAASE)
   Water + Phenacetin Glucuronide -> N-Hydroxylated Phenacetin + D-glucuronate  (cytosol)
   Genes: 1105253.3.1024_56.peg

120. Probenecid Acyl Beta-D-Glucuronide beta-glucuronidase (PROB_GLC_GLCAASE)
   Water + Probenecid Acyl Beta-D-Glucuronide -> D-glucuronate + proton + Probenecid  (cytosol)
   Genes: 1105253.3.1024_56.peg

121. Prontosil Glucuronide beta-glucuronidase (PRONT_GLC_GLCAASE)
   Water + Prontosil Glucuronide -> D-glucuronate + Prontosil  (cytosol)
   Genes: 1105253.3.1024_56.peg

122. Propranolol Glucuronide beta-glucuronidase (PROPL_GLC_GLCAASE)
   Water + Propranolol Glucuronide -> D-glucuronate + Propranolol  (cytosol)
   Genes: 1105253.3.1024_56.peg

123. Paroxetine Mii Glucuronide beta-glucuronidase (PRX_MII_GLC_GLCAASE)
   Water + Paroxetine Mii Glucuronide -> D-glucuronate + proton + Paroxetine Mii  (cytosol)
   Genes: 1105253.3.1024_56.peg

124. Paroxetine Mi Glucuronide beta-glucuronidase (PRX_MI_GLC_GLCAASE)
   Water + Paroxetine Mi Glucuronide -> D-glucuronate + proton + Paroxetine Mi  (cytosol)
   Genes: 1105253.3.1024_56.peg

125. pitavastatin-glucuronide beta-glucuronidase (PTVSTGLUC_GLCAASE)
   2 Water + pitavastatin-glucuronide -> 2 D-glucuronate + 2 proton + pitavastatin  (cytosol)
   Genes: 1105253.3.1024_56.peg

126. pravastatin glucuronide beta-glucuronidase (PVSGLUC_GLCAASE)
   Water + pravastatin glucuronide -> D-glucuronate + pravastatin  (cytosol)
   Genes: 1105253.3.1024_56.peg

127. Lactam N-Glucuronide Of R406 beta-glucuronidase (R406_GLC_GLCAASE)
   Water + Lactam N-Glucuronide Of R406 -> D-glucuronate + proton + R406  (cytosol)
   Genes: 1105253.3.1024_56.peg

128. Glucuronide R529 beta-glucuronidase (R529_GLC_GLCAASE)
   Water + Glucuronide R529 -> D-glucuronate + proton + R529  (cytosol)
   Genes: 1105253.3.1024_56.peg

129. Regorafenib-glucuronide beta-glucuronidase (REGFNB_GLC_GLCAASE)
   Water + regorafenib-N-ß-glucuronide -> D-glucuronate + proton + Regorafenib  (cytosol)
   Genes: 1105253.3.1024_56.peg

130. Repaglinide Acyl-Beta-D-Glucuronide beta-glucuronidase (REP_GLC_GLCAASE)
   Water + Repaglinide Acyl-Beta-D-Glucuronide -> D-glucuronate + proton + Repaglinide  (cytosol)
   Genes: 1105253.3.1024_56.peg

131. SKF 104557 Carbamyl Glucuronide beta-glucuronidase (RPN_104557_CB_GLC_GLCAASE)
   Water + SKF 104557 Carbamyl Glucuronide -> Carbon dioxide + D-glucuronate + proton + SKF 104557 (N-Despropyl Ropinirole)  (cytosol)
   Genes: 1105253.3.1024_56.peg

132. SKF 96990 Glucuronide beta-glucuronidase (RPN_96990_GLC_GLCAASE)
   Water + SKF 96990 Glucuronide -> D-glucuronate + SKF 96990  (cytosol)
   Genes: 1105253.3.1024_56.peg

133. SKF 89124 Glucuronide beta-glucuronidase (RPN_OH_GLC_GLCAASE)
   Water + SKF 89124 Glucuronide -> D-glucuronate + Hydroxy Ropinirole  (cytosol)
   Genes: 1105253.3.1024_56.peg

134. rosuvastatin-glucuronide beta-glucuronidase (RSVGLUC_GLCAASE)
   2 Water + rosuvastatin-glucuronide -> 2 D-glucuronate + 2 proton + rosuvastatin  (cytosol)
   Genes: 1105253.3.1024_56.peg

135. R-6-Hydroxywarfarin Glucuronate beta-glucuronidase (R_6OH_WARF_GLC_GLCAASE)
   R-6-Hydroxywarfarin Glucuronate + Water -> R-6-Hydroxywarfarin + D-glucuronate + 2 proton  (cytosol)
   Genes: 1105253.3.1024_56.peg

136. R-7-Hydroxy Warfarin Glucuronate beta-glucuronidase (R_7OH_WARF_GLC_GLCAASE)
   R-7-Hydroxy Warfarin Glucuronate + Water -> R-7-Hydroxywarfarin + D-glucuronate + 2 proton  (cytosol)
   Genes: 1105253.3.1024_56.peg

137. R-8-Hydroxywarfarin Glucuronate beta-glucuronidase (R_8OH_WARF_GLC_GLCAASE)
   R-8-Hydroxywarfarin Glucuronate + Water -> R-8-Hydroxywarfarin + D-glucuronate + 2 proton  (cytosol)
   Genes: 1105253.3.1024_56.peg

138. SCH 488128 beta-glucuronidase (SCH_488128_GLCAASE)
   Water + SCH 488128 -> Ezetimibe + D-glucuronate  (cytosol)
   Genes: 1105253.3.1024_56.peg

139. SCH 57871 Glucuronide beta-glucuronidase (SCH_57871_GLC_GLCAASE)
   Water + SCH 57871 Glucuronide -> D-glucuronate + SCH 57871  (cytosol)
   Genes: 1105253.3.1024_56.peg

140. Nw 1689 Acyl Glucuronide beta-glucuronidase (SFND_1689_GLC_GLCAASE)
   Water + Nw 1689 Acyl Glucuronide -> D-glucuronate + proton + Nw 1689 (N-Dealkylated Safinamide)  (cytosol)
   Genes: 1105253.3.1024_56.peg

141. Sulfathiazole Glucuronide beta-glucuronidase (SFTZ_GLC_GLCAASE)
   Water + Sulfathiazole Glucuronide -> D-glucuronate + Sulfathiazole  (cytosol)
   Genes: 1105253.3.1024_56.peg

142. simvastatin-acyl-glucuronide beta-glucuronidase (SIMVGLUC_GLCAASE)
   Water + simvastatin-acyl-glucuronide -> D-glucuronate + proton + simvastatin dihydroxy acid form  (cytosol)
   Genes: 1105253.3.1024_56.peg

143. 2-Sulfamoylacetylphenol Glucuronide beta-glucuronidase (SMAP_GLC_GLCAASE)
   Water + 2-Sulfamoylacetylphenol Glucuronide -> D-glucuronate + proton + 2-Sulfamoylacetylphenol  (cytosol)
   Genes: 1105253.3.1024_56.peg

144. SN38 glucuronide beta-glucuronidase (SN38G_GLCAASE)
   Water + SN38 glucuronide -> D-glucuronate + proton + SN-38  (cytosol)
   Genes: 1105253.3.1024_56.peg

145. Sulfinpyrazone Glucuronide beta-glucuronidase (SPZ_GLC_GLCAASE)
   Water + Sulfinpyrazone Glucuronide -> D-glucuronate + Sulfinpyrazone  (cytosol)
   Genes: 1105253.3.1024_56.peg

146. Sulfinpyrazone Sulfone Glucuronide beta-glucuronidase (SPZ_SFN_GLC_GLCAASE)
   Water + Sulfinpyrazone Sulfone Glucuronide -> D-glucuronate + Sulfinpyrazone Sulfone  (cytosol)
   Genes: 1105253.3.1024_56.peg

147. Sitagliptin M3 (Ether Glucuronide Conjugate Of A Hydroxylated Derivative) beta-glucuronidase (STG_M3_GLCAASE)
   Water + Sitagliptin M3 (Ether Glucuronide Conjugate Of A Hydroxylated Derivative) -> D-glucuronate + Sitagliptin  (cytosol)
   Genes: 1105253.3.1024_56.peg

148. Sitagliptin M4 (N-Carbomyl Glucuronide Conjugate) beta-glucuronidase (STG_M4_GLCAASE)
   Water + proton + Sitagliptin M4 (N-Carbomyl Glucuronide Conjugate) -> Carbon dioxide + D-glucuronate + Sitagliptin  (cytosol)
   Genes: 1105253.3.1024_56.peg

149. S-4-Hydroxywarfarin Glucuronate beta-glucuronidase (S_4OH_WARF_GLC_GLCAASE)
   S-4-Hydroxywarfarin Glucuronate + Water -> S-4-Hydroxywarfarin + D-glucuronate + 2 proton  (cytosol)
   Genes: 1105253.3.1024_56.peg

150. S-6-Hydroxywarfarin Glucuronate beta-glucuronidase (S_6OH_WARF_GLC_GLCAASE)
   S-6-Hydroxywarfarin Glucuronate + Water -> S-6-Hydroxywarfarin + D-glucuronate + 2 proton  (cytosol)
   Genes: 1105253.3.1024_56.peg

151. N-(2-Methyl-3-Chlorophenyl)-Anthranilic Acid beta-glucuronidase (TAT_GLCAASE)
   Water + N-(2-Methyl-3-Chlorophenyl)-Anthranilic Acid -> D-glucuronate + proton + Tolfenamic Acid  (cytosol)
   Genes: 1105253.3.1024_56.peg

152. Troglitazone Glucuronide beta-glucuronidase (TGZ_GLC_GLCAASE)
   Water + Troglitazone Glucuronide -> D-glucuronate + Troglitazone  (cytosol)
   Genes: 1105253.3.1024_56.peg

153. N-(2-Hydroxymethyl-3-Chlorophenyl)-Anthranilic Acid beta-glucuronidase (TLF_A_M1_GLCAASE)
   Water + N-(2-Hydroxymethyl-3-Chlorophenyl)-Anthranilic Acid -> D-glucuronate + proton + Tolfenamic Acid 2  (cytosol)
   Genes: 1105253.3.1024_56.peg

154. N-(2-Hydroxymethyl-3-Chloro-4-Hydroxyphenyl)-Anthranilic Acid beta-glucuronidase (TLF_A_M2_GLCAASE)
   Water + N-(2-Hydroxymethyl-3-Chloro-4-Hydroxyphenyl)-Anthranilic Acid -> D-glucuronate + proton + Tolfenamic Acid 2A  (cytosol)
   Genes: 1105253.3.1024_56.peg

155. N-(2-Formyl-3-Chlorophenyl) Anthranilic Acid beta-glucuronidase (TLF_A_M3_GLCAASE)
   Water + N-(2-Formyl-3-Chlorophenyl) Anthranilic Acid -> D-glucuronate + proton + Tolfenamic Acid 3  (cytosol)
   Genes: 1105253.3.1024_56.peg

156. Tolfenamic Acid M4A beta-glucuronidase (TLF_A_M4A_GLCAASE)
   Water + Tolfenamic Acid M4A -> D-glucuronate + proton + Tolfenamic Acid 1A  (cytosol)
   Genes: 1105253.3.1024_56.peg

157. N-(2-Methyl-3- Chloro-4-Hydroxyphenyl)-Anthranilic Acid beta-glucuronidase (TLF_A_M4_GLCAASE)
   Water + N-(2-Methyl-3- Chloro-4-Hydroxyphenyl)-Anthranilic Acid -> D-glucuronate + proton + Tolfenamic Acid 1A  (cytosol)
   Genes: 1105253.3.1024_56.peg

158. Tolfenamic Acid M5A beta-glucuronidase (TLF_A_M5A_GLCAASE)
   Water + Tolfenamic Acid M5A -> D-glucuronate + Tolfenamic Acid 1B  (cytosol)
   Genes: 1105253.3.1024_56.peg

159. Tolfenamic Acid M5B beta-glucuronidase (TLF_A_M5B_GLCAASE)
   Water + Tolfenamic Acid M5B -> D-glucuronate + N-(2-Methyl-3-Chloro-5-Hydroxyphenyl)-Anthranilic Acid  (cytosol)
   Genes: 1105253.3.1024_56.peg

160. N-(2-Methyl-3-Chloro-5-Hydroxyphenyl)-Anthranilic Acid beta-glucuronidase (TLF_A_M5_GLCAASE)
   Water + N-(2-Methyl-3-Chloro-5-Hydroxyphenyl)-Anthranilic Acid -> D-glucuronate + proton + Tolfenamic Acid 1B  (cytosol)
   Genes: 1105253.3.1024_56.peg

161. N-(2-Carboxy-3-Chlorophenyl)-Anthranilic Acid beta-glucuronidase (TLF_A_M6_GLCAASE)
   Water + N-(2-Carboxy-3-Chlorophenyl)-Anthranilic Acid -> D-glucuronate + proton + Tolfenamic Acid 4  (cytosol)
   Genes: 1105253.3.1024_56.peg

162. N-(2-Methyl-3-Chloro-4-Metoxyphenyl)-Anthranilic Acid beta-glucuronidase (TLF_A_M9_GLCAASE)
   Water + N-(2-Methyl-3-Chloro-4-Metoxyphenyl)-Anthranilic Acid -> D-glucuronate + proton + Tolfenamic Acid 1X  (cytosol)
   Genes: 1105253.3.1024_56.peg

163. Telmisartan Glucuronide beta-glucuronidase (TLMS_GLC_GLCAASE)
   Water + Telmisartan Glucuronide -> D-glucuronate + proton + Telmisartan  (cytosol)
   Genes: 1105253.3.1024_56.peg

164. Tolcapone N-Acetyl Amino Glucuronide beta-glucuronidase (TOLCP_AC_GLC_GLCAASE)
   Water + Tolcapone N-Acetyl Amino Glucuronide -> D-glucuronate + Tolcapone N-Acetyl Amino Metabolite  (cytosol)
   Genes: 1105253.3.1024_56.peg

165. Tolcapone Amine Glucuronide beta-glucuronidase (TOLCP_AM_GLC_GLCAASE)
   Water + Tolcapone Amine Glucuronide -> D-glucuronate + Tolcapone Amine Derivative  (cytosol)
   Genes: 1105253.3.1024_56.peg

166. Tolcapone 3-Beta-D-Glucuronide beta-glucuronidase (TOLCP_GLC_GLCAASE)
   Water + Tolcapone 3-Beta-D-Glucuronide -> D-glucuronate + Tolcapone  (cytosol)
   Genes: 1105253.3.1024_56.peg

167. Tempol 1-O-Glucuronide And 4-O-Glucoside beta-glucuronidase (TPNO_1GLC_4G_GLCAASE)
   Water + Tempol 1-O-Glucuronide And 4-O-Glucoside -> D-glucuronate + proton + Tempol 4-O-Glucoside  (cytosol)
   Genes: 1105253.3.1024_56.peg

168. Tempol 4-O-Glucuronide beta-glucuronidase (TPNO_4GLC_GLCAASE)
   Water + Tempol 4-O-Glucuronide -> D-glucuronate + proton + Tempol Hydroxylamine  (cytosol)
   Genes: 1105253.3.1024_56.peg

169. thiomethyl-sulphoxide-acetaminophen-glucuronide beta-glucuronidase (TSACMGLUC_GLCAASE)
   Water + thiomethyl-sulphoxide-acetaminophen-glucuronide -> D-glucuronate + thiomethyl-sulphoxide-conjugate-acetaminophen  (cytosol)
   Genes: 1105253.3.1024_56.peg

170. Eltrombopag M3 (Glucuronide Conjugate) beta-glucuronidase (ELTR_M3_GLCAASE)
   2 S-Adenosyl-L-homocysteine + Eltrombopag M3 (Glucuronide Conjugate) + 4 proton + 2 Nicotinamide adenine dinucleotide - reduced -> 2 S-Adenosyl-L-methionine + D-glucuronate + 2 Nicotinamide adenine dinucleotide + Sb-611855 (Intermediate Of M3)  (cytosol)
   Genes: 1105253.3.1024_56.peg

171. glucuronide-conjugate of 3-methoxy-acetaminophen beta-glucuronidase (GLC3MEACP_GLCAASE)
   S-Adenosyl-L-methionine + glucuronide-conjugate of 3-methoxy-acetaminophen + Water -> 3-methoxy-acetaminophen + S-Adenosyl-L-homocysteine + D-glucuronate + proton  (cytosol)
   Genes: 1105253.3.1024_56.peg